One subsystem of Gut microbiome atlas model msp_0082c, a genome-scale metabolic model of Providencia rettgeri 2 (metagenomic species pangenome msp_0082c): 12 reactions.
The model file names no subsystems; reactions are grouped by the subsystem or pathway that their identifiers have in BiGG, VMH, KEGG or MetaCyc, so a group may be only a fragment of its pathway.

1. 2-Acetolactate pyruvate-lyase (carboxylating), EC 2.2.1.6, 4.1.3.18
   2 Pyruvate + H+ => CO2 + ALCTT  (cytosol)

2. 2,3-Dihydroxy-3-methylbutanoate hydro-lyase, EC 4.2.1.9
   2,3-Dihydroxy-isovalerate => H2O + 3-Methyl-2-oxobutanoate  (cytosol)

3. 5,10-Methylenetetrahydrofolate:3-methyl-2-oxobutanoate, EC 2.1.2.11
   H2O + 3-Methyl-2-oxobutanoate + 5-10-Methylenetetrahydrofolate <=> Tetrahydrofolate + 2-Dehydropantoate  (cytosol)

4. ATP:pantothenate 4'-phosphotransferase, EC 2.7.1.33, 2.7.1.34
   ATP + Pantetheine => ADP + Phosphopantetheine  (cytosol)

5. ATP:pantetheine-4'-phosphate adenylyltransferase, EC 2.7.7.3
   ATP + Phosphopantetheine <=> PPi + Dephospho-CoA  (cytosol)

6. ATP:dephospho-CoA 3'-phosphotransferase, EC 2.7.1.24
   ATP + Dephospho-CoA => ADP + CoA  (cytosol)

7. ATP:pantothenate 4'-phosphotransferase, EC 2.7.1.33
   ATP + N-Pantothenoylcysteine <=> ADP + (R)-4'-Phosphopantothenoyl-L-cysteine  (cytosol)

8. N-[(R)-4'-Phosphopantothenoyl]-L-cysteine carboxy-lyase, EC 4.1.1.36
   H+ + (R)-4'-Phosphopantothenoyl-L-cysteine => CO2 + Phosphopantetheine  (cytosol)

9. CoA:apo-[acyl-carrier-protein] pantetheinephosphotransferase, EC 2.7.8.7
   CoA + apo-ACP => Adenosine 3-5-bisphosphate + ACP  (cytosol)

10. ATP:pantothenate 4'-phosphotransferase, EC 2.7.1.33
   ATP + PAN => ADP + 4-phosphopantothenate  (cytosol)

11. phosphopantothenate-cysteine ligase, EC 6.3.2.5
   CTP + L-Cysteine + 4-phosphopantothenate => PPi + CMP + (R)-4'-Phosphopantothenoyl-L-cysteine  (cytosol)

12. (R)-4'-Phosphopantothenate:L-cysteine ligase, EC 6.3.2.5
   ATP + L-Cysteine + 4-phosphopantothenate => PPi + AMP + (R)-4'-Phosphopantothenoyl-L-cysteine  (cytosol)

Subsystem: Pantothenate and CoA biosynthesis